blankName (saracardoso/Metabolic_Models): Fatty acid biosynthesis (unsaturated)
Organism: Homo sapiens
32 reactions and 15 genes.

- H+ + malonyl-CoA + oleoyl-CoA => 3-oxo-11-cis-eicosenoyl-CoA + CO2 + CoA in the cytosol. MAR02305 (EC 2.3.1.199), encoded by ELOVL5 or ELOVL1 or ELOVL4 or ELOVL3 or ELOVL7 or ELOVL6 or ELOVL2. PMID 10970790.
- 3-oxo-11-cis-eicosenoyl-CoA + H+ + NADPH => 3(S)-hydroxy-11-cis-eicosenoyl-CoA + NADP+ in the cytosol. MAR02307 (EC 1.1.1.330), encoded by HSD17B12. PMID 10970790.
- 3(S)-hydroxy-11-cis-eicosenoyl-CoA => H2O + trans,cis-2,11-eicosadienoyl-CoA in the cytosol. MAR02309 (EC 4.2.1.134), encoded by HACD3 or HIGD2A or HACD1 or HACD4 or HACD2. PMID 10970790.
- H+ + NADPH + trans,cis-2,11-eicosadienoyl-CoA => (11Z)-eicosenoyl-CoA + NADP+ in the cytosol. MAR02311 (EC 1.3.1.93), encoded by TECR or TECRL. PMID 10970790.
- (11Z)-eicosenoyl-CoA + H+ + malonyl-CoA => 3-oxo-13cis-docosenoyl-CoA + CO2 + CoA in the cytosol. MAR02315 (EC 2.3.1.199), encoded by ELOVL5 or ELOVL1 or ELOVL4 or ELOVL3 or ELOVL7 or ELOVL6 or ELOVL2. PMID 10970790.
- 3-oxo-13cis-docosenoyl-CoA + H+ + NADPH => 3(S)-hydroxy-13-cis-docosenoyl-CoA + NADP+ in the cytosol. MAR02317 (EC 1.1.1.330), encoded by HSD17B12. PMID 10970790.
- 3(S)-hydroxy-13-cis-docosenoyl-CoA => H2O + trans,cis-2,13-docosadienoyl-CoA in the cytosol. MAR02319 (EC 4.2.1.134), encoded by HACD3 or HIGD2A or HACD1 or HACD4 or HACD2. PMID 10970790.
- H+ + NADPH + trans,cis-2,13-docosadienoyl-CoA => (13Z)-docosenoyl-CoA + NADP+ in the cytosol. MAR02321 (EC 1.3.1.93), encoded by TECR or TECRL. PMID 10970790.
- (13Z)-docosenoyl-CoA + H+ + malonyl-CoA => 3-oxo-cis-15-tetracosaenoyl-CoA + CO2 + CoA in the cytosol. MAR02324 (EC 2.3.1.199), encoded by ELOVL5 or ELOVL1 or ELOVL4 or ELOVL3 or ELOVL7 or ELOVL6 or ELOVL2. PMID 10970790.
- 3-oxo-cis-15-tetracosaenoyl-CoA + H+ + NADPH => 3(S)-hydroxy-cis-15-tetracosaenoyl-CoA + NADP+ in the cytosol. MAR02326 (EC 1.1.1.330), encoded by HSD17B12. PMID 10970790.
- 3(S)-hydroxy-cis-15-tetracosaenoyl-CoA => H2O + trans,cis-2,15-tetracosadienoyl-CoA in the cytosol. MAR02328 (EC 4.2.1.134), encoded by HACD3 or HIGD2A or HACD1 or HACD4 or HACD2. PMID 10970790.
- H+ + NADPH + trans,cis-2,15-tetracosadienoyl-CoA => (15Z)-tetracosenoyl-CoA + NADP+ in the cytosol. MAR02330 (EC 1.3.1.93), encoded by TECR or TECRL. PMID 10970790.
- (15Z)-tetracosenoyl-CoA + H+ + malonyl-CoA => 3-oxo-hexacosenoyl-CoA + CO2 + CoA in the cytosol. MAR02332 (EC 2.3.1.199), encoded by ELOVL5 or ELOVL1 or ELOVL4 or ELOVL3 or ELOVL7 or ELOVL6 or ELOVL2. PMID 10970790.
- 3-oxo-hexacosenoyl-CoA + H+ + NADPH => 3(S)-hydroxy-hexacosenoyl-CoA + NADP+ in the cytosol. MAR02334 (EC 1.1.1.330), encoded by HSD17B12. PMID 10970790.
- 3(S)-hydroxy-hexacosenoyl-CoA => H2O + trans,cis-2,17-hexacosadienoyl-CoA in the cytosol. MAR02336 (EC 4.2.1.134), encoded by HACD3 or HIGD2A or HACD1 or HACD4 or HACD2. PMID 10970790.
- H+ + NADPH + trans,cis-2,17-hexacosadienoyl-CoA => hexacosenoyl-CoA + NADP+ in the cytosol. MAR02338 (EC 1.3.1.93), encoded by TECR or TECRL. PMID 10970790.
- cis-vaccenoyl-CoA + H+ + malonyl-CoA => 3-oxo-13-cis-eicosenoyl-CoA + CO2 + CoA in the cytosol. MAR02342 (EC 2.3.1.199), encoded by ELOVL5 or ELOVL1 or ELOVL4 or ELOVL3 or ELOVL7 or ELOVL6 or ELOVL2. PMID 10970790.
- 3-oxo-13-cis-eicosenoyl-CoA + H+ + NADPH => 3(S)-hydroxy-13-cis-eicosenoyl-CoA + NADP+ in the cytosol. MAR02343 (EC 1.1.1.330), encoded by HSD17B12. PMID 10970790.
- 3(S)-hydroxy-13-cis-eicosenoyl-CoA => H2O + trans,cis-2,13-eicosadienoyl-CoA in the cytosol. MAR02344 (EC 4.2.1.134), encoded by HACD3 or HIGD2A or HACD1 or HACD4 or HACD2. PMID 10970790.
- H+ + NADPH + trans,cis-2,13-eicosadienoyl-CoA => (13Z)-eicosenoyl-CoA + NADP+ in the cytosol. MAR02345 (EC 1.3.1.93), encoded by TECR or TECRL. PMID 10970790.
- (7Z)-octadecenoyl-CoA + H+ + malonyl-CoA => 3-oxo-9-cis-eicosenoyl-CoA + CO2 + CoA in the cytosol. MAR02347 (EC 2.3.1.199), encoded by ELOVL5 or ELOVL1 or ELOVL4 or ELOVL3 or ELOVL7 or ELOVL6 or ELOVL2. PMID 10970790.
- 3-oxo-9-cis-eicosenoyl-CoA + H+ + NADPH => 3(S)-hydroxy-9-cis-eicosenoyl-CoA + NADP+ in the cytosol. MAR02348 (EC 1.1.1.330), encoded by HSD17B12. PMID 10970790.
- 3(S)-hydroxy-9-cis-eicosenoyl-CoA => H2O + trans,cis-2,9-eicosadienoyl-CoA in the cytosol. MAR02349 (EC 4.2.1.134), encoded by HACD3 or HIGD2A or HACD1 or HACD4 or HACD2. PMID 10970790.
- H+ + NADPH + trans,cis-2,9-eicosadienoyl-CoA => 9-eicosenoyl-CoA + NADP+ in the cytosol. MAR02350 (EC 1.3.1.93), encoded by TECR or TECRL. PMID 10970790.
- 9-eicosenoyl-CoA + H+ + malonyl-CoA => 3-oxo-11cis-docosenoyl-CoA + CO2 + CoA in the cytosol. MAR02353 (EC 2.3.1.199), encoded by ELOVL5 or ELOVL1 or ELOVL4 or ELOVL3 or ELOVL7 or ELOVL6 or ELOVL2. PMID 10970790.
- 3-oxo-11cis-docosenoyl-CoA + H+ + NADPH => 3(S)-hydroxy-11-cis-docosenoyl-CoA + NADP+ in the cytosol. MAR02354 (EC 1.1.1.330), encoded by HSD17B12. PMID 10970790.
- 3(S)-hydroxy-11-cis-docosenoyl-CoA => H2O + trans,cis-2,11-docosadienoyl-CoA in the cytosol. MAR02355 (EC 4.2.1.134), encoded by HACD3 or HIGD2A or HACD1 or HACD4 or HACD2. PMID 10970790.
- H+ + NADPH + trans,cis-2,11-docosadienoyl-CoA => (11Z)-docosenoyl-CoA + NADP+ in the cytosol. MAR02356 (EC 1.3.1.93), encoded by TECR or TECRL. PMID 10970790.
- (6Z,9Z)-octadecadienoyl-CoA + H+ + malonyl-CoA => 3-oxo-eicosadienoyl-CoA + CO2 + CoA in the cytosol. MAR02361 (EC 2.3.1.199), encoded by ELOVL5 or ELOVL1 or ELOVL4 or ELOVL3 or ELOVL7 or ELOVL6 or ELOVL2. PMID 10970790.
- 3-oxo-eicosadienoyl-CoA + H+ + NADPH => 3(S)-hydroxy-3-oxo-eicosadienoyl-CoA + NADP+ in the cytosol. MAR02362 (EC 1.1.1.330), encoded by HSD17B12. PMID 10970790.
- 3(S)-hydroxy-3-oxo-eicosadienoyl-CoA => H2O + trans,cis-2,8,11-eicosatrienoyl-CoA in the cytosol. MAR02363 (EC 4.2.1.134), encoded by HACD3 or HIGD2A or HACD1 or HACD4 or HACD2. PMID 10970790.
- H+ + NADPH + trans,cis-2,8,11-eicosatrienoyl-CoA => (8Z,11Z)-eicosadienoyl-CoA + NADP+ in the cytosol. MAR02364 (EC 1.3.1.93), encoded by TECR or TECRL. PMID 10970790.